One subsystem of AGORA2 Escherichia coli Nissle 1917, a genome-scale metabolic model of Escherichia coli Nissle 1917, version 2.01: 47 reactions and 78 genes.

1. 1-Pyrroline-4-hydroxy-2-carboxylate aminohydrolase (decyclizing), EC 3.5.4.22
   1-Pyrroline-4-hydroxy-2-carboxylate + H2O + H+ <=> 2,5-Dioxopentanoate + Ammonium  (cytosol)
   Genes: ECOLIN_RS02505

2. 5-deoxyadenosine nuclosidase
   5-Deoxyadenosine + H2O => 5-deoxyribose + Adenine  (cytosol)

3. Trans-aconitate methyltransferase, EC 2.1.1.144
   trans-Aconitate + S-Adenosyl-L-methionine => E-3-carboxy-2-pentenedioate 6-methyl ester + S-Adenosyl-L-homocysteine  (cytosol)
   Genes: WP_001286540.1 or ECOLIN_RS08675

4. S-Adenosyl-L-methionine:[myelin-basic-protein]-arginine N-omega methyltransferase
   S-Adenosyl-L-methionine + [Myeline basic protein] L-arginine <=> S-Adenosyl-L-homocysteine + H+ + [Myeline basic protein] N(omega)-methyl-L-arginine  (cytosol)
   Genes: WP_000096035.1

5. acetylornithine transaminase, EC 2.6.1.11
   N(2)-acetyl-L-ornithine + 2-Oxoglutarate <=> 2-acetamido-5-oxopentanoate + L-glutamate  (cytosol)
   Genes: 316435.3.1417_7.peg

6. glutamate 5-kinase, EC 2.7.2.11
   ATP + L-glutamate => ADP + L-Glutamate 5-phosphate  (cytosol)
   Genes: 316435.3.2509.peg

7. Glutamate-5-semialdehyde dehydrogenase, reversible, EC 1.2.1.41
   L-Glutamate 5-phosphate + H+ + NADPH <=> L-Glutamate 5-semialdehyde + NADP+ + phosphate  (cytosol)
   Genes: 316435.3.2510.peg

8. ornithine transacetylase, EC 2.3.1.35
   N(2)-acetyl-L-ornithine + L-glutamate <=> N-acetyl-L-glutamate(2-) + Ornithine  (cytosol)
   Genes: 316435.3.1418_17.peg

9. acetylglutamate kinase, EC 2.7.2.8
   N-acetyl-L-glutamate(2-) + ATP => N-acetyl-L-gamma-glutamyl phosphate(3-) + ADP  (cytosol)
   Genes: (WP_001339391.1 or ECOLIN_RS22850) or (ECOLIN_RS22850 or WP_001339391.1)

10. L-Arginine:glycine amidinotransferase
   4-Aminobutanoate + L-arginine <=> 4-Guanidinobutanoate + Ornithine  (cytosol)
   Genes: ECOLIN_RS14060 or ECOLIN_RS00045 or ECOLIN_RS04390 or ECOLIN_RS22790

11. 4-Guanidinobutanoate amidinohydrolase
   4-Guanidinobutanoate + H2O <=> 4-Aminobutanoate + Urea  (cytosol)
   Genes: ECOLIN_RS02175 or WP_001704217.1 or WP_001443227.1

12. Adenosylmethionine Decarboxylase, EC 4.1.1.50
   S-Adenosyl-L-methionine + H+ => S-Adenosylmethioninamine + CO2  (cytosol)
   Genes: ECOLIN_RS00670

13. allophanate hydrolase, EC 3.5.1.54
   Allophanate + H2O + 3 H+ => 2 CO2 + 2 Ammonium  (cytosol)
   Genes: ECOLIN_RS03810 and ECOLIN_RS03805

14. amidase, EC 3.5.1.4
   4-Guanidinobutanamide + H2O => 4-Guanidinobutanoate + Ammonium  (cytosol)
   Genes: ECOLIN_RS01735

15. amidase, EC 3.5.1.4
   H2O + 2-Phenylacetamide => Ammonium + phenylacetate  (cytosol)
   Genes: ECOLIN_RS01735

16. amidase, EC 3.5.1.4
   Acetamide + H2O => Acetate + Ammonium  (cytosol)
   Genes: ECOLIN_RS01735

17. amidase, EC 3.5.1.4
   Acrylamide + H2O => acrylate + Ammonium  (cytosol)
   Genes: ECOLIN_RS01735

18. Arginine deiminase, EC 3.5.3.6
   L-arginine + H2O => L-citrulline + Ammonium  (cytosol)
   Genes: (WP_001346533.1 or ECOLIN_RS24655) or (WP_001346533.1 or ECOLIN_RS24655)

19. arginine decarboxylase, EC 4.1.1.19
   L-arginine + H+ => agmatinium(2+) + CO2  (cytosol)
   Genes: ECOLIN_RS23825 or ECOLIN_RS16350 or (WP_000978663.1 or WP_001295380.1)

20. agmatinase, EC 3.5.3.11
   agmatinium(2+) + H2O => Putrescine + Urea  (cytosol)
   Genes: WP_000105562.1 or ECOLIN_RS16340

21. Spermidine:putrescine 4-aminobutyltransferase
   Putrescine + Spermidine <=> trimethylenediaminium + Homospermidine  (cytosol)
   Genes: ECOLIN_RS22725 or WP_000197205.1

22. Putrescine:putrescine 4-aminobutyltransferase (ammonia-forming)
   2 Putrescine <=> Homospermidine + Ammonium  (cytosol)
   Genes: ECOLIN_RS22725 or WP_000197205.1

23. Putrescine Transaminase, EC 2.6.1.29
   2-Oxoglutarate + Putrescine => 4-Aminobutanal + L-glutamate  (cytosol)
   Genes: ECOLIN_RS17735 or WP_032140966.1

24. Arginine racemase
   L-arginine <=> D-arginine  (cytosol)
   Genes: ECOLIN_RS13550

25. Arginine succinyltransferase, EC 2.3.1.109
   L-arginine + Succinyl-CoA => CoA + H+ + N2-Succinyl-L-arginine  (cytosol)
   Genes: ECOLIN_RS09740 or WP_001704097.1

26. Succinylarginine dihydrolase, EC 2.6.1.69
   2 H2O + 2 H+ + N2-Succinyl-L-arginine => CO2 + 2 Ammonium + N2-Succinyl-L-ornithine  (cytosol)
   Genes: (ECOLIN_RS09730 or WP_000994986.1) or (WP_001346533.1 or ECOLIN_RS24655)

27. Succinylornithine transaminase, EC 2.6.1.81
   2-Oxoglutarate + N2-Succinyl-L-ornithine => L-glutamate + N2-Succinyl-L-glutamate 5-semialdehyde  (cytosol)
   Genes: ECOLIN_RS09745

28. Succinylglutamic semialdehyde dehydrogenase, EC 1.2.1.71
   H2O + NAD+ + N2-Succinyl-L-glutamate 5-semialdehyde => 2 H+ + NADH + N2-Succinyl-L-glutamate  (cytosol)
   Genes: ECOLIN_RS09735

29. Succinylglutamate desuccinylase, EC 3.5.1.96
   H2O + N2-Succinyl-L-glutamate => L-glutamate + Succinate  (cytosol)
   Genes: (WP_000368521.1 or ECOLIN_RS09725) or (WP_000368521.1 or ECOLIN_RS09725)

30. Carbamate kinase, EC 2.7.2.2
   ATP + CO2 + Ammonium <=> ADP + Carbamoyl phosphate + 2 H+  (cytosol)
   Genes: ECOLIN_RS24650 or WP_000855367.1 or WP_000428627.1 or WP_000240546.1 or ECOLIN_RS03020 or ECOLIN_RS26175 or WP_000037984.1 or WP_051763883.1 or ECOLIN_RS22040 or WP_000661611.1 or ECOLIN_RS02115

31. N-acetylornithine carbamoyltransferase, EC 2.1.3.9
   N(2)-acetyl-L-ornithine + Carbamoyl phosphate => N-Acetyl-L-citrulline + phosphate  (cytosol)
   Genes: ECOLIN_RS16330 or WP_000087285.1 or WP_001088087.1 or ECOLIN_RS22015 or WP_000098598.1 or ECOLIN_RS14065

32. Creatinine iminohydrolase
   creatinine + H2O + H+ <=> N-Methylhydantoin + Ammonium  (cytosol)
   Genes: WP_001176294.1 or ECOLIN_RS07710

33. L-Erythro-4-Hydroxyglutamate:2-Oxoglutarate Aminotransferase, EC 2.6.1.1
   2-Oxoglutarate + erythro-4-hydroxy-L-glutamate(1-) => 4-hydroxy-2-oxoglutarate(2-) + L-glutamate  (cytosol)
   Genes: ECOLIN_RS04910 or WP_000462701.1

34. 2-dehydro-3-deoxy-phosphogluconate aldolase, EC 4.1.2.14
   4-hydroxy-2-oxoglutarate(2-) <=> glyoxylate + Pyruvate  (cytosol)
   Genes: (ECOLIN_RS10305 and ECOLIN_RS10305) or ECOLIN_RS10305

35. gamma-glutamyl-gamma aminobutyric acid dehydrogenase, EC 1.2.1.-
   gamma-glutamyl-gamma-butyraldehyde + H2O + NADP+ <=> gamma-glutamyl-gamma aminobutyric acid + 2 H+ + NADPH  (cytosol)
   Genes: ECOLIN_RS19645 or WP_001289179.1 or WP_000799949.1

36. Gamma-glutamyl-gamma aminobutyric acid dehydrogenase, NAD, EC 1.2.1.-
   gamma-glutamyl-gamma-butyraldehyde + H2O + NAD+ <=> gamma-glutamyl-gamma aminobutyric acid + 2 H+ + NADH  (cytosol)
   Genes: WP_000799949.1 or WP_001289179.1 or ECOLIN_RS19645

37. methylthioadenosine nucleosidase, EC 3.2.2.16
   5-Methylthioadenosine + H2O => 5-Methylthio-D-ribose + Adenine  (cytosol)
   Genes: ECOLIN_RS00885 and ECOLIN_RS00885

38. 5-methylthioribose kinase, EC 2.7.1.100
   5-Methylthio-D-ribose + ATP => 5-Methylthio-5-deoxy-D-ribose 1-phosphate + ADP + H+  (cytosol)
   Genes: ECOLIN_RS27005 or WP_000132325.1

39. 5-Methylthioribose-1-Phosphate Isomerase, EC 5.3.1.23
   5-Methylthio-5-deoxy-D-ribose 1-phosphate <=> 5-Methylthio-5-deoxy-D-ribulose 1-phosphate  (cytosol)
   Genes: WP_001022015.1 or ECOLIN_RS27000

40. L-ProlineNADP+ 5-oxidoreductase, EC 1.5.1.2
   NADP+ + L-proline <=> 1-Pyrroline-5-carboxylate + 2 H+ + NADPH  (cytosol)
   Genes: ECOLIN_RS02345 or WP_001304841.1

41. L-ProlineNAD+ 5-Oxidoreductase, EC 1.5.1.2, 1.5.99.8
   NAD+ + L-proline => 1-Pyrroline-5-carboxylate + 2 H+ + NADH  (cytosol)
   Genes: ECOLIN_RS02345 or WP_001304841.1

42. Proline Dehydrogenase, EC 1.5.-.-, 1.5.99.8
   FAD + L-proline => 1-Pyrroline-5-carboxylate + FADH2 + H+  (cytosol)
   Genes: ECOLIN_RS05290

43. Proline dehydrogenase (trans-4-Hydroxy-L-proline), EC 1.5.99.8
   trans-4-hydroxy-L-proline + FAD <=> L-1-Pyrroline-3-hydroxy-5-carboxylate + FADH2 + H+  (cytosol)
   Genes: ECOLIN_RS05290

44. Glutathionylspermidine amidase, EC 3.5.1.78
   Glutathionylspermidine + H2O => Reduced glutathione + Spermidine  (cytosol)
   Genes: ECOLIN_RS17220

45. Glutathionylspermidine synthetase, EC 6.3.1.8
   ATP + Reduced glutathione + Spermidine => ADP + Glutathionylspermidine + H+ + phosphate  (cytosol)
   Genes: ECOLIN_RS17220

46. Spermidine acetyltransferase, EC 2.3.1.57
   Acetyl-CoA + Spermidine => N(1)-acetylspermidinium(2+) + CoA + H+  (cytosol)
   Genes: WP_001138584.1 or ECOLIN_RS08855

47. Spermidine acetyltransferase (N8), EC 2.3.1.57, 2.6.1.29
   Acetyl-CoA + Spermidine => CoA + H+ + N(8)-acetylspermidinium(2+)  (cytosol)
   Genes: ECOLIN_RS08855 or WP_001138584.1

Subsystem: Arginine and proline metabolism